One subsystem of PJ (cumbof/muODE), a genome-scale metabolic model of an organism or community that the file does not name: 3 reactions and 1 gene.

- H2O + UDP-N-acetylglucosamine -> UDP + N-Acetyl-D-mannosamine in the cytosol. UDP-N-acetyl-D-glucosamine 2-epimerase (EC 5.1.3.14), encoded by CP102285_1_1922. KEGG R00414; MetaNetX MNXR105025.
- UDP-N-acetylglucosamine <-> UDP-N-acetyl-D-mannosamine in the cytosol. UDP-N-acetyl-D-glucosamine 2-epimerase (EC 5.1.3.14), encoded by CP102285_1_1922. MetaNetX MNXR105024.
- H2O + UDP-N-acetyl-D-mannosamine -> UDP + N-Acetyl-D-mannosamine in the cytosol. N-acetyl-D-mannosamine N-acetylmannosaminohydrolase (EC 5.1.3.14), encoded by CP102285_1_1922. MetaNetX MNXR107680.

Subsystem: Escherichia coli serotype O:1B/Salmonella enterica serotype O:42 O antigen biosynthesis